Bradyrhizobium_sp__Leaf396_SEED_model (roschlec/phdproject): Reactions with no subsystem (part 4 of 4)
Organism: Bradyrhizobium sp. Leaf396
481 reactions and 502 genes.

357. Biuret amidohydrolase (rxn03848_c0), EC 3.5.1.84
   H2O + H+ + Biuret ⇌ CO2 + NH3 + Urea  (cytosol_0)
   Genes: fig|1736363.4.peg.5177 or fig|1736363.4.peg.18

358. uracil 5 carboxylate carboxy lyase uracil forming (rxn00716_c0), EC 4.1.1.66
   H+ + Uracil 5-carboxylate ⇌ CO2 + Uracil  (cytosol_0)
   Genes: fig|1736363.4.peg.3512 or fig|1736363.4.peg.3492 or fig|1736363.4.peg.4466

359. D ribose aldose ketose isomerase (rxn00798_c0), EC 5.3.1.20
   D-Ribose ⇌ D-Ribulose  (cytosol_0)
   Genes: fig|1736363.4.peg.523

360. NCAIR synthetase and NCAIR mutase (rxn05229_c0)
   ATP + H2CO3 + AIR → ADP + Phosphate + H+ + 5'-Phosphoribosyl-4-carboxy-5-aminoimidazole  (cytosol_0)
   Genes: fig|1736363.4.peg.1941 and fig|1736363.4.peg.1942

361. FMN-dependent monooxygenase (hexanesulfonate) (rxn10067_c0)
   O2 + FMNH2 + hexanesulfonate → H2O + FMN + H+ + Sulfite + hexanal  (cytosol_0)
   Genes: fig|1736363.4.peg.2084

362. 14-methyl-trans-pentadec-2-enoyl-ACP:NAD+ oxidoreductase (A-specific) (rxn05450_c0), EC 1.3.1.0
   NADH + H+ + 14-methyl-trans-pentadec-2-enoyl-ACP → NAD + 14-methyl-pentadecanoyl-ACP  (cytosol_0)
   Genes: fig|1736363.4.peg.555 or fig|1736363.4.peg.1110

363. N-Methyl-2-oxoglutaramate methylamidohydrolase (rxn01161_c0), EC 3.5.1.36
   H2O + N-Methyl-2-oxoglutaramate ⇌ 2-Oxoglutarate + Methanamine  (cytosol_0)
   Genes: fig|1736363.4.peg.7023

364. 2-oxoglutarate synthase (rev) (rxn05939_c0), EC 1.2.7.3
   CO2 + H+ + Succinyl-CoA + Reducedferredoxin ⇌ CoA + 2-Oxoglutarate + Oxidizedferredoxin  (cytosol_0)
   Genes: fig|1736363.4.peg.2857 or fig|1736363.4.peg.2855

365. menaquinone biosynthesis protein related (rxn04675_c0), EC 2.5.1.64, 4.1.1.71, 4.1.3.-
   2-Oxoglutarate + Isochorismate + H+ → CO2 + SHCHC + Pyruvate  (cytosol_0)
   Genes: unknown gene

366. Ferredoxin:NADP+ oxidoreductase (rxn05937_c0), EC 1.18.1.2
   NADP + H+ + Reducedferredoxin ⇌ NADPH + Oxidizedferredoxin  (cytosol_0)
   Genes: fig|1736363.4.peg.1773 or fig|1736363.4.peg.941 or fig|1736363.4.peg.5799

367. 4-amino-5-hydroxymethyl-2-methylpyrimidine synthetase (rxn09997_c0)
   H2O + AIR ⇌ 0.5 O2 + Phosphate + H+ + Glycolaldehyde + Toxopyrimidine  (cytosol_0)
   Genes: fig|1736363.4.peg.2922

368. Undecaprenyl-diphospho-N-acetylmuramoyl-(N-acetylglucosamine)- (rxn03406_c0), EC 6.3.1.2
   ATP + NH3 + Undecaprenyl-diphospho-N-acetylmuramoyl-(N-acetylglucosamine)-L-alanyl-D-glutamyl-L-lysyl-D-alanyl-D-alanine → ADP + Phosphate + H+ + Undecaprenyl-diphospho-N-acetylmuramoyl-(N-acetylglucosamine)-L-alanyl-D-glutaminyl-L-lysyl-D-alanyl-D-alanine  (cytosol_0)
   Genes: fig|1736363.4.peg.6643

369. myo Inositol 1 phosphate synthase (rxn00609_c0)
   Inositol 1-phosphate ⇌ D-glucose-6-phosphate  (cytosol_0)
   Genes: fig|1736363.4.peg.3642

370. 10-methyl-trans-undec-2-enoyl-ACP:NAD+ oxidoreductase (A-specific) (rxn05448_c0), EC 1.3.1.0
   NADH + H+ + 10-methyl-trans-undec-2-enoyl-ACP → NAD + 10-methyl-undecanoyl-ACP  (cytosol_0)
   Genes: fig|1736363.4.peg.555 or fig|1736363.4.peg.1110

371. 6-methyl-trans-hept-2-enoyl-ACP:NAD+ oxidoreductase (A-specific) (rxn05446_c0), EC 1.3.1.0
   NADH + H+ + 6-methyl-trans-hept-2-enoyl-ACP → NAD + 6-methyl-heptanoyl-ACP  (cytosol_0)
   Genes: fig|1736363.4.peg.555 or fig|1736363.4.peg.1110

372. guanylate kinase (GMP:dATP) (rxn09562_c0)
   H+ + dATP + GMP ⇌ GDP + dADP  (cytosol_0)
   Genes: fig|1736363.4.peg.1656

373. rxn03282 (rxn03282_c0), EC 1.1.1.1
   NAD + 5beta-Cholestane-3alpha,7alpha,26-triol ⇌ NADH + H+ + 3alpha,7alpha-Dihydroxy-5beta-cholestan-26-al  (cytosol_0)
   Genes: fig|1736363.4.peg.3401 or fig|1736363.4.peg.5721 or fig|1736363.4.peg.7070 or fig|1736363.4.peg.93 or fig|1736363.4.peg.3445 or fig|1736363.4.peg.5587 or fig|1736363.4.peg.5351 or fig|1736363.4.peg.5528 or fig|1736363.4.peg.3698 or fig|1736363.4.peg.714 or fig|1736363.4.peg.1206 or fig|1736363.4.peg.1486

374. acyl-CoA dehydrogenase (octanoyl-CoA) (rxn10011_c0)
   NADH + H+ + (2E)-Octenoyl-CoA → NAD + Octanoyl-CoA  (cytosol_0)
   Genes: fig|1736363.4.peg.7428 or fig|1736363.4.peg.4329 or fig|1736363.4.peg.4327 or fig|1736363.4.peg.6041 or fig|1736363.4.peg.4328

375. RNA transcription (rxn13784_c0)
   → RNA transcription  (cytosol_0)
   Genes: unknown gene and fig|1736363.4.peg.1281 and fig|1736363.4.peg.6850 and unknown gene and fig|1736363.4.peg.6206 and fig|1736363.4.peg.568 and fig|1736363.4.peg.6887 and unknown gene and fig|1736363.4.peg.6886 and unknown gene and fig|1736363.4.peg.6567 and fig|1736363.4.peg.5166 and fig|1736363.4.peg.5042

376. 3-Phospho-D-erythronate hydro-lyase (rxn02936_c0), EC 4.2.1.11
   3-Phospho-D-erythronate ⇌ H2O + Phosphoenol-4-deoxy-3-tetrulosonate  (cytosol_0)
   Genes: fig|1736363.4.peg.4451

377. rxn02260 (rxn02260_c0), EC 3.1.2.4, 6.2.1.-
   ADP + Phosphate + 3-Hydroxypropanoyl-CoA ⇌ ATP + CoA + H+ + Hydracrylic acid  (cytosol_0)
   Genes: fig|1736363.4.peg.848

378. Ferrocytochrome-c:oxygen oxidoreductase (rxn00058_c0), EC 1.7.2.1, 1.9.3.1
   O2 + 4 H+ + 4 Cytochrome c2+ ⇌ 2 H2O + 4 Cytochrome c3+  (cytosol_0)
   Genes: (fig|1736363.4.peg.1709 or fig|1736363.4.peg.7320 or fig|1736363.4.peg.5769) or (fig|1736363.4.peg.3830 or fig|1736363.4.peg.1466) or (fig|1736363.4.peg.1706 or fig|1736363.4.peg.1707 or fig|1736363.4.peg.5770 or fig|1736363.4.peg.7321) or fig|1736363.4.peg.1465 or fig|1736363.4.peg.1464 or fig|1736363.4.peg.1463 or (fig|1736363.4.peg.1703 or fig|1736363.4.peg.5777 or fig|1736363.4.peg.5771 or fig|1736363.4.peg.7321)

379. thiol-containing-reductant:hydroperoxide oxidoreductase (rxn12013_c0), EC 1.11.1.15
   2 RSH + ROOH ⇌ H2O + Alcohol + R-S-S-R  (cytosol_0)
   Genes: fig|1736363.4.peg.3335 or fig|1736363.4.peg.3202

380. alpha-D-Hexose 1-phosphate 1,6-phosphomutase (rxn02379_c0), EC 5.4.2.2
   alpha-D-Hexose 1-phosphate ⇌ alpha-D-Hexose 6-phosphate  (cytosol_0)
   Genes: fig|1736363.4.peg.1319

381. aminopeptidase (rxn12643_c0), EC 3.4.13.18
   H2O + Ala-Leu → L-Alanine + L-Leucine  (cytosol_0)
   Genes: fig|1736363.4.peg.1756 or fig|1736363.4.peg.100 or fig|1736363.4.peg.4745

382. 3-Hydroxy-L-glutamate 1-carboxy-lyase (rxn02886_c0), EC 4.1.1.16
   H+ + 3-Hydroxy-L-glutamate ⇌ CO2 + GABOB  (cytosol_0)
   Genes: fig|1736363.4.peg.3597

383. 3',5'-Cyclic-nucleotide 5'-nucleotidohydrolase (rxn02334_c0), EC 3.1.4.17
   H2O + 3',5'-Cyclic nucleotide ⇌ Nucleoside 5'-phosphate  (cytosol_0)
   Genes: fig|1736363.4.peg.131 or fig|1736363.4.peg.6006 or fig|1736363.4.peg.4747 or fig|1736363.4.peg.830

384. Secondary_alcohol:NAD+ oxidoreductase (rxn05872_c0), EC 1.1.1.1
   NAD + Secondary alcohol ⇌ NADH + H+ + Ketone  (cytosol_0)
   Genes: fig|1736363.4.peg.5587 or fig|1736363.4.peg.3445 or fig|1736363.4.peg.3698 or fig|1736363.4.peg.1206 or fig|1736363.4.peg.1486 or fig|1736363.4.peg.714 or fig|1736363.4.peg.5351 or fig|1736363.4.peg.5528 or fig|1736363.4.peg.7070 or fig|1736363.4.peg.3401 or fig|1736363.4.peg.5721 or fig|1736363.4.peg.93

385. acyl-CoA dehydrogenase (tetradecanoyl-CoA) (rxn10014_c0)
   NADH + H+ + (2E)-Tetradecenoyl-CoA → NAD + Myristoyl-CoA  (cytosol_0)
   Genes: fig|1736363.4.peg.6041 or fig|1736363.4.peg.4328 or fig|1736363.4.peg.4329 or fig|1736363.4.peg.4327 or fig|1736363.4.peg.7428

386. FACOAL170(anteiso) (rxn05251_c0), EC 6.2.1.3
   ATP + CoA + fa12 → PPi + AMP + fa12coa  (cytosol_0)
   Genes: fig|1736363.4.peg.7448 or fig|1736363.4.peg.3369 or fig|1736363.4.peg.49 or fig|1736363.4.peg.4340 or fig|1736363.4.peg.3716 or fig|1736363.4.peg.7409 or fig|1736363.4.peg.4321 or fig|1736363.4.peg.7269 or fig|1736363.4.peg.5508 or fig|1736363.4.peg.7416 or fig|1736363.4.peg.1795 or fig|1736363.4.peg.6037 or fig|1736363.4.peg.7438 or fig|1736363.4.peg.4927 or fig|1736363.4.peg.4809 or fig|1736363.4.peg.5352 or fig|1736363.4.peg.3560 or fig|1736363.4.peg.589 or fig|1736363.4.peg.3308 or fig|1736363.4.peg.7417

387. 2-octaprenyl-6-methoxyphenol hydroxylase (rxn12224_c0)
   O2 + 2-Octaprenyl-6-methoxyphenol → H2O + 2-Octaprenyl-6-methoxy-1,4-benzoquinone  (cytosol_0)
   Genes: fig|1736363.4.peg.2654

388. Protein biosynthesis (rxn13782_c0)
   → Protein biosynthesis  (cytosol_0)
   Genes: fig|1736363.4.peg.4520 and fig|1736363.4.peg.1216 and fig|1736363.4.peg.6866 and fig|1736363.4.peg.4842 and fig|1736363.4.peg.134 and fig|1736363.4.peg.6888 and fig|1736363.4.peg.6204 and fig|1736363.4.peg.6862 and fig|1736363.4.peg.6868 and fig|1736363.4.peg.6636 and fig|1736363.4.peg.6140 and (fig|1736363.4.peg.4214 or fig|1736363.4.peg.292) and (fig|1736363.4.peg.3659 or fig|1736363.4.peg.5176) and fig|1736363.4.peg.6721 and fig|1736363.4.peg.6872 and fig|1736363.4.peg.73 and fig|1736363.4.peg.5165 and fig|1736363.4.peg.2273 and fig|1736363.4.peg.4575 and fig|1736363.4.peg.6877 and fig|1736363.4.peg.6871 and fig|1736363.4.peg.6861 and fig|1736363.4.peg.444 and fig|1736363.4.peg.6431 and fig|1736363.4.peg.4834 and fig|1736363.4.peg.6857 and unknown gene and fig|1736363.4.peg.6849 and fig|1736363.4.peg.6891 and fig|1736363.4.peg.6851 and fig|1736363.4.peg.563 and fig|1736363.4.peg.618 and fig|1736363.4.peg.6860 and (fig|1736363.4.peg.3382 or fig|1736363.4.peg.6546 or fig|1736363.4.peg.3402) and fig|1736363.4.peg.5398 and fig|1736363.4.peg.6867 and fig|1736363.4.peg.6863 and fig|1736363.4.peg.6881 and fig|1736363.4.peg.6548 and fig|1736363.4.peg.6874 and fig|1736363.4.peg.985 and fig|1736363.4.peg.6889 and fig|1736363.4.peg.2301 and fig|1736363.4.peg.6742 and unknown gene and fig|1736363.4.peg.6965 and fig|1736363.4.peg.586 and fig|1736363.4.peg.6427 and fig|1736363.4.peg.6207 and fig|1736363.4.peg.6864 and fig|1736363.4.peg.6858 and fig|1736363.4.peg.6870 and fig|1736363.4.peg.1974 and (fig|1736363.4.peg.1944 or fig|1736363.4.peg.3033) and fig|1736363.4.peg.7120 and fig|1736363.4.peg.6873 and fig|1736363.4.peg.76 and fig|1736363.4.peg.6637 and fig|1736363.4.peg.6544 and fig|1736363.4.peg.1217 and fig|1736363.4.peg.6429 and fig|1736363.4.peg.6852 and fig|1736363.4.peg.6859 and fig|1736363.4.peg.505 and unknown gene and fig|1736363.4.peg.6353 and fig|1736363.4.peg.6865 and fig|1736363.4.peg.3883 and fig|1736363.4.peg.6876 and fig|1736363.4.peg.7155 and fig|1736363.4.peg.6430 and fig|1736363.4.peg.6875 and fig|1736363.4.peg.6880 and fig|1736363.4.peg.6139 and fig|1736363.4.peg.6513 and fig|1736363.4.peg.75 and fig|1736363.4.peg.6869

389. ATP:anthranilate N-adenylyltransferase (rxn00721_c0), EC 2.7.7.55
   ATP + Anthranilate ⇌ PPi + H+ + N-Adenylylanthranilate  (cytosol_0)
   Genes: fig|1736363.4.peg.5427

390. Octodecanoyl-ACP:NADP+ oxidoreductase (A-specific) (rxn05463_c0), EC 1.3.1.0
   NADPH + H+ + trans-Octodec-2-enoyl-ACP → NADP + Octodecanoyl-ACP  (cytosol_0)
   Genes: fig|1736363.4.peg.1654 or fig|1736363.4.peg.5962

391. Lysophospholipase L2 (2-acylglycerophosphoglycerol, n-C14:1) (rxn08847_c0), EC 3.1.1.5
   H2O + 2-Acyl-sn-glycero-3-phosphoglycerol tetradec-7-enoyl → H+ + Glycerophosphoglycerol + tetradecenoate  (cytosol_0)
   Genes: fig|1736363.4.peg.1880 or fig|1736363.4.peg.3573

392. 4-methyl-trans-pent-2-enoyl-ACP:NADP+ oxidoreductase (A-specific) (rxn05412_c0), EC 1.3.1.0
   NADPH + H+ + 4-methyl-trans-pent-2-enoyl-ACP → NADP + 4-methyl-pentanoyl-ACP  (cytosol_0)
   Genes: fig|1736363.4.peg.1654 or fig|1736363.4.peg.5962

393. 12-methyl-trans-tridec-2-enoyl-ACP:NADP+ oxidoreductase (A-specific) (rxn05428_c0), EC 1.3.1.0
   NADPH + H+ + 12-methyl-trans-tridec-2-enoyl-ACP → NADP + 12-methyl-tridecanoyl-ACP  (cytosol_0)
   Genes: fig|1736363.4.peg.5962 or fig|1736363.4.peg.1654

394. acyl-CoA dehydrogenase (hexadecanoyl-CoA) (rxn05732_c0)
   NADH + H+ + (2E)-Hexadecenoyl-CoA → NAD + Palmitoyl-CoA  (cytosol_0)
   Genes: fig|1736363.4.peg.7428 or fig|1736363.4.peg.4328 or fig|1736363.4.peg.6041 or fig|1736363.4.peg.4327 or fig|1736363.4.peg.4329

395. Adenosine 3 5 bisphosphate 3 phosphohydrolase (rxn00137_c0), EC 3.1.3.7
   H2O + Adenosine 3-5-bisphosphate → Phosphate + AMP  (cytosol_0)
   Genes: fig|1736363.4.peg.3479

396. FMNH2-dependent monooxygenase (butanesulfonate) (rxn08470_c0), EC 1.14.14.5
   O2 + FMNH2 + butanesulfonate → H2O + FMN + H+ + Sulfite + Butanal  (cytosol_0)
   Genes: fig|1736363.4.peg.2084

397. acyl-CoA dehydrogenase (decanoyl-CoA) (rxn10012_c0)
   NADH + H+ + (2E)-Decenoyl-CoA → NAD + Decanoyl-CoA  (cytosol_0)
   Genes: fig|1736363.4.peg.7428 or fig|1736363.4.peg.4329 or fig|1736363.4.peg.4327 or fig|1736363.4.peg.4328 or fig|1736363.4.peg.6041

398. UDPglucosamine 4-epimerase (rxn02737_c0), EC 5.1.3.16
   UDP-glucosamine ⇌ UDP-galactosamine  (cytosol_0)
   Genes: fig|1736363.4.peg.4905 or fig|1736363.4.peg.2569 or fig|1736363.4.peg.3173 or fig|1736363.4.peg.4600 or fig|1736363.4.peg.2573 or fig|1736363.4.peg.4494 or fig|1736363.4.peg.1524 or fig|1736363.4.peg.3280 or fig|1736363.4.peg.6321

399. 3-Phospho-D-glyceroyl phosphate phosphohydrolase (rxn01103_c0), EC 3.6.1.7
   H2O + 1,3-Bisphospho-D-glycerate → Phosphate + H+ + 3-Phosphoglycerate  (cytosol_0)
   Genes: fig|1736363.4.peg.4075

400. 2-Acetolactate methylmutase (rxn02187_c0), EC 5.4.99.3
   ALCTT ⇌ 2-Oxo-3-hydroxyisovalerate  (cytosol_0)
   Genes: fig|1736363.4.peg.3072

401. ATP:erythritol 4-phosphotransferase (rxn01754_c0), EC 2.7.1.27
   ATP + Phycite ⇌ ADP + D-Erythritol 4-phosphate  (cytosol_0)
   Genes: fig|1736363.4.peg.4728

402. UDPglucose:gibberellin 2-O-beta-D-glucosyltransferase (rxn02614_c0), EC 2.4.1.176
   UDP-glucose + Gibberellin ⇌ UDP + Gibberellin 2-O-beta-D-glucoside  (cytosol_0)
   Genes: fig|1736363.4.peg.3640

403. isopentadecanoyl-lipoteichoic acid synthesis (n=24), linked, N-acetylglucosamine substituted (rxn10313_c0), EC 2.7.8.-
   24 UDP-N-acetylglucosamine + Isopentadecanoyllipoteichoic acid (n=24), linked, unsubstituted ⇌ 24 UDP + Isopentadecanoyllipoteichoic acid (n=24), linked, N-acetyl-D-glucosamine  (cytosol_0)
   Genes: fig|1736363.4.peg.4601

404. rxn04132 (rxn04132_c0)
   H2O + 5-Hydroxyisourate → CO2 + H+ + (R)-Allantoin  (cytosol_0)
   Genes: unknown gene

405. ATP:viomycin O-phosphotransferase (rxn02576_c0), EC 2.7.1.103
   ATP + Viomycin ⇌ ADP + H+ + O-Phosphoviomycin  (cytosol_0)
   Genes: fig|1736363.4.peg.989

406. Se-Adenosylselenohomocysteine hydrolase (rxn03378_c0), EC 3.3.1.1
   H2O + Se-Adenosylselenohomocysteine ⇌ Adenosine + Selenohomocysteine  (cytosol_0)
   Genes: fig|1736363.4.peg.1424 or fig|1736363.4.peg.7047

407. Lysophospholipase L2 (2-acylglycerophosphoethanolamine, n-C14:1) (rxn08840_c0), EC 3.1.1.5
   H2O + 2-Acyl-sn-glycero-3-phosphoethanolamine tetradec-7-enoyl → H+ + Glycerophosphoethanolamine + tetradecenoate  (cytosol_0)
   Genes: fig|1736363.4.peg.1880 or fig|1736363.4.peg.3573

408. NAD+:peptide-diphthamide N-(ADP-D-ribosyl)transferase (rxn06577_c0), EC 2.4.2.36
   NAD + Diphthamide ⇌ H+ + Nicotinamide + EF-2 N-(ADP-D-ribosyl)diphthamide  (cytosol_0)
   Genes: fig|1736363.4.peg.5877 or fig|1736363.4.peg.2440

409. methanol hydrogen peroxide oxidoreductase (rxn00427_c0), EC 1.11.1.21, 1.11.1.6, 1.11.1.7
   H2O2 + Methanol ⇌ 2 H2O + Formaldehyde  (cytosol_0)
   Genes: (fig|1736363.4.peg.3602 or fig|1736363.4.peg.559) or fig|1736363.4.peg.559

410. formaldehyde:NAD+ oxidoreductase (mycothiol-formylating) (rxn03618_c0), EC 1.2.1.-, 1.2.1.66
   NAD + Formaldehyde + Mycothiol ⇌ NADH + H+ + S-Formylmycothiol  (cytosol_0)
   Genes: fig|1736363.4.peg.4788 or fig|1736363.4.peg.6223

411. 2 dehydropantoate formaldehyde lyase 3 methyl 2 oxobutanoate forming (rxn00905_c0), EC 2.1.2.11, 4.1.2.12
   2-Dehydropantoate ⇌ Formaldehyde + 3-Methyl-2-oxobutanoate  (cytosol_0)
   Genes: fig|1736363.4.peg.6310

412. ATP:protein-L-histidine N(pi)-phosphotransferase (rxn06197_c0), EC 2.7.13.1
   ATP + Protein histidine ⇌ ADP + H+ + Protein N-pros-phosphohistidine  (cytosol_0)
   Genes: fig|1736363.4.peg.1237 or fig|1736363.4.peg.2427

413. isoheptadecanoyl-lipoteichoic acid synthesis (n=24), linked, N-acetylglucosamine substituted (rxn10310_c0), EC 2.7.8.-
   24 UDP-N-acetylglucosamine + Isoheptadecanoyllipoteichoic acid (n=24), linked, unsubstituted ⇌ 24 UDP + Isoheptadecanoyllipoteichoic acid (n=24), linked, N-acetyl-D-glucosamine  (cytosol_0)
   Genes: fig|1736363.4.peg.4601

414. FACOAL140(ISO) (rxn05247_c0), EC 6.2.1.3
   ATP + CoA + fa1 → PPi + AMP + fa1coa  (cytosol_0)
   Genes: fig|1736363.4.peg.5352 or fig|1736363.4.peg.7438 or fig|1736363.4.peg.4809 or fig|1736363.4.peg.4927 or fig|1736363.4.peg.7417 or fig|1736363.4.peg.3308 or fig|1736363.4.peg.3560 or fig|1736363.4.peg.589 or fig|1736363.4.peg.3369 or fig|1736363.4.peg.49 or fig|1736363.4.peg.4340 or fig|1736363.4.peg.7448 or fig|1736363.4.peg.5508 or fig|1736363.4.peg.7416 or fig|1736363.4.peg.1795 or fig|1736363.4.peg.6037 or fig|1736363.4.peg.3716 or fig|1736363.4.peg.7269 or fig|1736363.4.peg.7409 or fig|1736363.4.peg.4321

415. Dimethylallyl-diphosphate:aspulvinone-E dimethylallyltransferase (rxn02693_c0), EC 2.5.1.35
   2 DMAPP + Aspulvinone E ⇌ 2 PPi + 2 H+ + Aspulvinone H  (cytosol_0)
   Genes: fig|1736363.4.peg.4552

416. rxn06750 (rxn06750_c0), EC 2.4.99.8
   CMP-N-acetylneuraminate + GM2 ⇌ CMP + H+ + GD2  (cytosol_0)
   Genes: fig|1736363.4.peg.1222 or fig|1736363.4.peg.5400

417. rxn11599 (rxn11599_c0), EC 3.5.2.6
   H+ + Benzylpenicilloic acid ⇌ H2O + Penicillin G  (cytosol_0)
   Genes: fig|1736363.4.peg.5404 or fig|1736363.4.peg.2036 or fig|1736363.4.peg.6832

418. FMNH2-dependent monooxygenase (ethanesulfonate) (rxn08469_c0)
   O2 + FMNH2 + ethanesulfonate → H2O + FMN + H+ + Acetaldehyde + Sulfite  (cytosol_0)
   Genes: fig|1736363.4.peg.2084

419. PPTT (rxn03892_c0), EC 2.5.1.-, 2.5.1.33
   Isopentenyldiphosphate + pendp → PPi + H+ + all-trans-Hexaprenyl diphosphate  (cytosol_0)
   Genes: fig|1736363.4.peg.5400 or fig|1736363.4.peg.1222

420. trans-hexaprenyltranstransferase (rxn03891_c0), EC 2.5.1.-, 2.5.1.30
   Isopentenyldiphosphate + all-trans-Hexaprenyl diphosphate → PPi + H+ + all-trans-Heptaprenyl diphosphate  (cytosol_0)
   Genes: fig|1736363.4.peg.5400 or fig|1736363.4.peg.1222

421. rxn12008 (rxn12008_c0), EC 2.5.1.-
   Isopentenyldiphosphate + all-trans-Heptaprenyl diphosphate → PPi + H+ + Farnesylfarnesylgeraniol  (cytosol_0)
   Genes: fig|1736363.4.peg.5400 or fig|1736363.4.peg.1222

422. 4-methyl-trans-pent-2-enoyl-ACP:NAD+ oxidoreductase (A-specific) (rxn05445_c0), EC 1.3.1.0
   NADH + H+ + 4-methyl-trans-pent-2-enoyl-ACP → NAD + 4-methyl-pentanoyl-ACP  (cytosol_0)
   Genes: fig|1736363.4.peg.555 or fig|1736363.4.peg.1110

423. 12-methyl-trans-tridec-2-enoyl-ACP:NAD+ oxidoreductase (A-specific) (rxn05449_c0), EC 1.3.1.0
   NADH + H+ + 12-methyl-trans-tridec-2-enoyl-ACP → NAD + 12-methyl-tridecanoyl-ACP  (cytosol_0)
   Genes: fig|1736363.4.peg.555 or fig|1736363.4.peg.1110

424. [Protein]-L-serine epimerase (rxn06870_c0), EC 5.1.1.16
   Protein serine ⇌ [Protein]-D-serine  (cytosol_0)
   Genes: fig|1736363.4.peg.7117

425. 4a-hydroxytetrahydrobiopterin hydro-lyase (rxn03236_c0), EC 4.2.1.96
   4a-Hydroxytetrahydrobiopterin ⇌ H2O + Dihydrobiopterin  (cytosol_0)
   Genes: fig|1736363.4.peg.6259

426. FACOAL170(ISO) (rxn05252_c0), EC 6.2.1.3
   ATP + CoA + fa11 → PPi + AMP + fa11coa  (cytosol_0)
   Genes: fig|1736363.4.peg.7448 or fig|1736363.4.peg.3369 or fig|1736363.4.peg.49 or fig|1736363.4.peg.4340 or fig|1736363.4.peg.3716 or fig|1736363.4.peg.7409 or fig|1736363.4.peg.4321 or fig|1736363.4.peg.7269 or fig|1736363.4.peg.7416 or fig|1736363.4.peg.5508 or fig|1736363.4.peg.1795 or fig|1736363.4.peg.6037 or fig|1736363.4.peg.7438 or fig|1736363.4.peg.4927 or fig|1736363.4.peg.4809 or fig|1736363.4.peg.5352 or fig|1736363.4.peg.3560 or fig|1736363.4.peg.589 or fig|1736363.4.peg.3308 or fig|1736363.4.peg.7417

427. cyclic 2,3-diphosphoglycerate synthase (rxn02362_c0), EC 4.6.1.-
   ATP + DPG ⇌ ADP + Phosphate + H+ + cDPG  (cytosol_0)
   Genes: fig|1736363.4.peg.451

428. CMP N acetylneuraminate alpha N acetylneuraminyl 2 3 beta D galactoside alpha 2 8 N acetylneuraminyltransferase (rxn06728_c0), EC 2.4.99.8
   CMP-N-acetylneuraminate + alpha-N-Acetylneuraminyl-2,3-beta-D-galactosyl-R ⇌ CMP + H+ + alpha-N-Acetylneuraminyl-2,8-alpha-N-acetylneuraminyl-2,3-beta-D- galactosyl-R  (cytosol_0)
   Genes: fig|1736363.4.peg.5400 or fig|1736363.4.peg.1222

429. Lysophospholipase L1 (2-acylglycerophosphoethanolamine, n-C18:0) (periplasm) (rxn08808_c0), EC 3.1.1.5
   H2O + H+ + L-2-Lysophosphatidylethanolamine → Glycerophosphoethanolamine + ocdca  (cytosol_0)
   Genes: fig|1736363.4.peg.1880 or fig|1736363.4.peg.3573

430. Acetyl-CoA:chloramphenicol O3-acetyltransferase (rxn02199_c0), EC 2.3.1.28
   Acetyl-CoA + Chloramphenicol ⇌ CoA + Chloramphenicol 3-acetate  (cytosol_0)
   Genes: fig|1736363.4.peg.3451 or fig|1736363.4.peg.4299 or fig|1736363.4.peg.4300

431. S-Methyl-3-phospho-1-thio-D-glycerate phosphohydrolase (rxn03002_c0), EC 3.1.3.14
   H2O + S-Methyl-3-phospho-1-thio-D-glycerate ⇌ Phosphate + H+ + S-Methyl-1-thio-D-glycerate  (cytosol_0)
   Genes: fig|1736363.4.peg.1005 or fig|1736363.4.peg.6490

432. Lysolecithin 2,3-acylmutase (rxn02391_c0), EC 5.4.1.1
   3-Lysolecithin ⇌ 2-Lysolecithin  (cytosol_0)
   Genes: fig|1736363.4.peg.5192 or fig|1736363.4.peg.2353

433. stearoyl-lipoteichoic acid synthesis (n=24), linked, N-acetylglucosamine substituted (rxn10309_c0), EC 2.7.8.-
   24 UDP-N-acetylglucosamine + Stearoyllipoteichoic acid (n=24), linked, unsubstituted ⇌ 24 UDP + Stearoyllipoteichoic acid (n=24), linked, N-acetyl-D-glucosamine  (cytosol_0)
   Genes: fig|1736363.4.peg.4601

434. FACOAL150(ISO) (rxn05249_c0), EC 6.2.1.3
   ATP + CoA + fa3 → PPi + AMP + fa3coa  (cytosol_0)
   Genes: fig|1736363.4.peg.7438 or fig|1736363.4.peg.4927 or fig|1736363.4.peg.4809 or fig|1736363.4.peg.5352 or fig|1736363.4.peg.3560 or fig|1736363.4.peg.589 or fig|1736363.4.peg.3308 or fig|1736363.4.peg.7417 or fig|1736363.4.peg.7448 or fig|1736363.4.peg.3369 or fig|1736363.4.peg.49 or fig|1736363.4.peg.4340 or fig|1736363.4.peg.3716 or fig|1736363.4.peg.7409 or fig|1736363.4.peg.4321 or fig|1736363.4.peg.7269 or fig|1736363.4.peg.7416 or fig|1736363.4.peg.5508 or fig|1736363.4.peg.6037 or fig|1736363.4.peg.1795

435. Dihydrolipoamide:NAD+ oxidoreductase (rxn01241_c0), EC 1.8.1.4
   NAD + Dihydrolipoamide ⇌ NADH + H+ + Lipoamide  (cytosol_0)
   Genes: fig|1736363.4.peg.6167 or fig|1736363.4.peg.6781

436. UDPgalactose D galactosyl 1 4 beta D glucosyl R beta 1 3 galactosyltransferase (rxn06690_c0), EC 2.4.1.179
   UDP-galactose + D-Galactosyl-1,4-beta-D-glucosyl-R ⇌ UDP + D-Galactosyl-1,3-beta-D-galactosyl-1,4-beta-D-glucosyl-R  (cytosol_0)
   Genes: fig|1736363.4.peg.413 or fig|1736363.4.peg.6735

437. isohexadecanoyl-lipoteichoic acid synthesis (n=24), linked, N-acetylglucosamine substituted (rxn10315_c0), EC 2.7.8.-
   24 UDP-N-acetylglucosamine + Isohexadecanoyllipoteichoic acid (n=24), linked, unsubstituted ⇌ 24 UDP + Isohexadecanoyllipoteichoic acid (n=24), linked, N-acetyl-D-glucosamine  (cytosol_0)
   Genes: fig|1736363.4.peg.4601

438. Lysophospholipase L2 (2-acylglycerophosphotidate, n-C14:1) (rxn08819_c0), EC 3.1.1.5
   H2O + 2-tetradec-7-enoyl-sn-glycerol 3-phosphate → 2 H+ + Glycerol-3-phosphate + tetradecenoate  (cytosol_0)
   Genes: fig|1736363.4.peg.1880 or fig|1736363.4.peg.3573

439. Biotin-amide amidohydrolase (rxn00794_c0), EC 3.5.1.12
   H2O + Biotin amide ⇌ NH3 + BIOT  (cytosol_0)
   Genes: fig|1736363.4.peg.6905 or fig|1736363.4.peg.150 or fig|1736363.4.peg.2951

440. Biotin:apo-[propionyl-CoA:carbon-dioxide ligase (ADP-forming)] (rxn06734_c0), EC 6.3.4.10
   ATP + BIOT + Apo-[propionyl-CoA-carboxylase (ATP-hydrolysing)] ⇌ PPi + AMP + H+ + Holo-[propionyl-CoA-carboxylase (ATP-hydrolysing)]  (cytosol_0)
   Genes: fig|1736363.4.peg.721 or fig|1736363.4.peg.3559 or fig|1736363.4.peg.4077

441. FMNH2-dependent monooxygenase (rxn08467_c0), EC 1.14.14.5
   O2 + FMNH2 + Isethionate → H2O + FMN + H+ + Sulfite + Glycolaldehyde  (cytosol_0)
   Genes: fig|1736363.4.peg.2084

442. R tartrate carboxy lyase D glycerate forming (rxn01285_c0), EC 4.1.1.73
   H+ + Tartrate → CO2 + Glycerate  (cytosol_0)
   Genes: fig|1736363.4.peg.1598 and fig|1736363.4.peg.1598

443. 8-methyl-trans-non-2-enoyl-ACP:NAD+ oxidoreductase (A-specific) (rxn05447_c0), EC 1.3.1.0
   NADH + H+ + 8-methyl-trans-non-2-enoyl-ACP → NAD + 8-methyl-nonanoyl-ACP  (cytosol_0)
   Genes: fig|1736363.4.peg.555 or fig|1736363.4.peg.1110

444. Undecaprenyl-diphospho-N-acetylmuramoyl-(N-acetylglucosamine)- (rxn03409_c0), EC 6.3.1.2
   ATP + NH3 + Undecaprenyl-diphospho-N-acetylmuramoyl--N-acetylglucosamine-L-ala-D-glu-meso-2-6-diaminopimeloyl-D-ala-D-ala → ADP + Phosphate + H+ + Undecaprenyl-diphospho-N-acetylmuramoyl-(N-acetylglucosamine)-L-alanyl-D-glutaminyl-meso-2,6-diaminopimeloyl-D-alanyl-D-alanine  (cytosol_0)
   Genes: fig|1736363.4.peg.6643

445. acyl-CoA dehydrogenase (dodecanoyl-CoA) (rxn10013_c0)
   NADH + H+ + (2E)-Dodecenoyl-CoA → NAD + Lauroyl-CoA  (cytosol_0)
   Genes: fig|1736363.4.peg.7428 or fig|1736363.4.peg.4328 or fig|1736363.4.peg.6041 or fig|1736363.4.peg.4329 or fig|1736363.4.peg.4327

446. adenylate kinase (Inorganic triphosphate) (rxn10052_c0)
   AMP + Triphosphate ⇌ ADP + PPi  (cytosol_0)
   Genes: fig|1736363.4.peg.6853

447. rxn00847 (rxn00847_c0), EC 1.1.99.8
   Pyrroloquinoline-quinone + Methanol → Formaldehyde + PQQH2  (cytosol_0)
   Genes: fig|1736363.4.peg.3825 or fig|1736363.4.peg.3818 or fig|1736363.4.peg.5775

448. rxn04133 (rxn04133_c0)
   H2O + 5-Hydroxyisourate → CO2 + H+ + Allantoin  (cytosol_0)
   Genes: unknown gene

449. Nitrogen:(NAD) oxidoreductase (N2O-forming) (rxn11937_c0), EC 1.7.99.6
   NADH + H+ + Nitrous oxide → H2O + NAD + N2  (cytosol_0)
   Genes: fig|1736363.4.peg.490

450. Acetamide amidohydrolase (rxn00231_c0), EC 3.5.1.4
   H2O + Acetamide → NH3 + Acetate  (cytosol_0)
   Genes: fig|1736363.4.peg.5761 or fig|1736363.4.peg.3920 or fig|1736363.4.peg.5372

451. ATP:D-arabinose 5-phosphotransferase (rxn01148_c0), EC 2.7.1.54
   ATP + D-Arabinose ⇌ ADP + H+ + D-Arabinose5-phosphate  (cytosol_0)
   Genes: fig|1736363.4.peg.3553

452. myristoyl-lipoteichoic acid synthesis (n=24), linked, N-acetylglucosamine substituted (rxn10308_c0), EC 2.7.8.-
   24 UDP-N-acetylglucosamine + Myristoyllipoteichoic acid (n=24), linked, unsubstituted ⇌ 24 UDP + Myristoyllipoteichoic acid (n=24), linked, N-acetyl-D-glucosamine  (cytosol_0)
   Genes: fig|1736363.4.peg.4601

453. protein dithiol NADP plus oxidoreductase (rxn06526_c0), EC 1.8.1.8
   NADP + Protein dithiol ⇌ NADPH + H+ + Protein disulfide  (cytosol_0)
   Genes: fig|1736363.4.peg.4150 or fig|1736363.4.peg.170

454. Cystathionine L-homocysteine-lyase (deaminating) (rxn00950_c0), EC 4.4.1.8
   H2O + Cystathionine → NH3 + Pyruvate + Homocysteine  (cytosol_0)
   Genes: fig|1736363.4.peg.415

455. trans-Octodec-2-enoyl-ACP:NAD+ oxidoreductase (A-specific) (rxn05464_c0), EC 1.3.1.0
   NADH + H+ + trans-Octodec-2-enoyl-ACP → NAD + Octodecanoyl-ACP  (cytosol_0)
   Genes: fig|1736363.4.peg.555 or fig|1736363.4.peg.1110

456. 2-Methylpropanoyl-CoA:oxygen 2,3-oxidoreductase (rxn01923_c0), EC 1.3.99.2
   O2 + 2 Isobutyryl-CoA → 2 H2O + 2 Methacrylyl-CoA  (cytosol_0)
   Genes: fig|1736363.4.peg.1815 or fig|1736363.4.peg.7453 or fig|1736363.4.peg.7465 or fig|1736363.4.peg.5365 or fig|1736363.4.peg.3536 or fig|1736363.4.peg.2814 or fig|1736363.4.peg.7147 or fig|1736363.4.peg.7441 or fig|1736363.4.peg.6048 or fig|1736363.4.peg.7455 or fig|1736363.4.peg.1325 or fig|1736363.4.peg.5511 or fig|1736363.4.peg.7271 or fig|1736363.4.peg.1801 or fig|1736363.4.peg.7431 or fig|1736363.4.peg.3509 or fig|1736363.4.peg.7411

457. rxn06759 (rxn06759_c0), EC 2.4.99.8
   CMP-N-acetylneuraminate + GM1 ⇌ CMP + H+ + GD1b  (cytosol_0)
   Genes: fig|1736363.4.peg.1222 or fig|1736363.4.peg.5400

458. Pentanamide amidohydrolase (rxn02105_c0), EC 3.5.1.50
   H2O + Valeramide ⇌ NH3 + Valerate  (cytosol_0)
   Genes: fig|1736363.4.peg.5298 or fig|1736363.4.peg.2954

459. S-Alkyl-L-cysteine S-oxide alkyl-sulfenate-lyase (rxn06517_c0), EC 4.4.1.4
   S-Alkyl-L-cysteine S-oxide ⇌ Dehydroalanine + Alkyl sulfenate  (cytosol_0)
   Genes: fig|1736363.4.peg.415

460. isotetradecanoyl-lipoteichoic acid synthesis (n=24), linked, N-acetylglucosamine substituted (rxn10312_c0), EC 2.7.8.-
   24 UDP-N-acetylglucosamine + Isotetradecanoyllipoteichoic acid (n=24), linked, unsubstituted ⇌ 24 UDP + Isotetradecanoyllipoteichoic acid (n=24), linked, N-acetyl-D-glucosamine  (cytosol_0)
   Genes: fig|1736363.4.peg.4601

461. 3-Hydroxy-2-methylpropanoyl-CoA hydrolase (rxn02406_c0), EC 3.1.2.4
   H2O + 3-Hydroxyisobutyryl-CoA ⇌ CoA + 2 H+ + 3-Hydroxyisobutyrate  (cytosol_0)
   Genes: fig|1736363.4.peg.848

462. 3-Hydroxy-2-methylpropanoate:NAD+ oxidoreductase (rxn01480_c0), EC 1.1.1.31
   NAD + 3-Hydroxyisobutyrate ⇌ NADH + H+ + 3-Oxo-2-methylpropanoate  (cytosol_0)
   Genes: (fig|1736363.4.peg.5723 or fig|1736363.4.peg.2169 or fig|1736363.4.peg.4284 or fig|1736363.4.peg.847 or fig|1736363.4.peg.3725) or (fig|1736363.4.peg.7400 or fig|1736363.4.peg.1323 or fig|1736363.4.peg.1718 or fig|1736363.4.peg.3019 or fig|1736363.4.peg.5507) or (fig|1736363.4.peg.3725 or fig|1736363.4.peg.2169 or fig|1736363.4.peg.4284 or fig|1736363.4.peg.847 or fig|1736363.4.peg.5723)

463. 2-Methyl-3-oxopropanoate:NAD+ oxidoreductase (CoA-propanoylating) (rxn00671_c0), EC 1.2.1.27
   NAD + CoA + 3-Oxo-2-methylpropanoate ⇌ NADH + CO2 + Propionyl-CoA  (cytosol_0)
   Genes: fig|1736363.4.peg.850

464. 4-(phosphonooxy)threonine:NAD oxidoreductase (rxn11663_c0), EC 1.1.1.262
   NAD + 4-(Phosphonooxy)-threonine ⇌ NADH + CO2 + 3-Amino-2-oxopropyl phosphate  (cytosol_0)
   Genes: fig|1736363.4.peg.95

465. LPS heptose kinase I (LPS core synthesis) (rxn08708_c0)
   ATP + heptosyl-heptosyl-kdo2-lipidA → phospho-heptosyl-heptosyl-kdo2-lipidA + 4 H+ + ADP  (cytosol_0)
   Genes: unknown gene

466. heptosyltransferase III (LPS core synthesis) (rxn08712_c0)
   phospho-heptosyl-heptosyl-kdo2-lipidA + ADP-L-glycero-D-manno-heptose → heptosyl-phospho-heptosyl-heptosyl-kdo2-lipidA + ADP  (cytosol_0)
   Genes: unknown gene

467. LPS heptose kinase II (LPS core synthesis) (rxn08709_c0)
   heptosyl-phospho-heptosyl-heptosyl-kdo2-lipidA + ATP → ADP + phospho-heptosyl-phospho-heptosyl-heptosyl-kdo2-lipidA + H+  (cytosol_0)
   Genes: unknown gene

468. 3-deoxy-D-manno-octulosonic acid transferase III (LPS core biosynthesis) (rxn08954_c0)
   CMP-KDO + phospho-heptosyl-phospho-heptosyl-heptosyl-kdo2-lipidA → kdo-phospho-heptosyl-phospho-heptosyl-heptosyl-kdo2-lipidA + H+ + CMP  (cytosol_0)
   Genes: unknown gene

469. rhamnosyltransferase I (LPS core biosynthesis) (rxn09225_c0)
   4 H+ + kdo-phospho-heptosyl-phospho-heptosyl-heptosyl-kdo2-lipidA + dTDP-rhamnose → inner core oligosaccharide lipid A + dTDP  (cytosol_0)
   Genes: unknown gene

470. glucosyltransferase I (LPS core synthesis) (rxn08618_c0)
   UDP-glucose + inner core oligosaccharide lipid A → UDP + glucosyl-inner core oligosaccharide lipid A + 4 H+  (cytosol_0)
   Genes: unknown gene

471. galactosyltransferase I (LPS core synthesis) (rxn08583_c0)
   UDP-glucose + glucosyl-inner core oligosaccharide lipid A → UDP + galactosyl-glucosyl-inner core oligosaccharide lipid A  (cytosol_0)
   Genes: unknown gene

472. glucosyltransferase II (LPS core synthesis) (rxn08619_c0)
   UDP-glucose + galactosyl-glucosyl-inner core oligosaccharide lipid A → glucosyl-galactosyl-glucosyl-inner core oligosaccharide lipid A + UDP  (cytosol_0)
   Genes: unknown gene

473. glucosyltransferase III (LPS core synthesis) (rxn08620_c0)
   glucosyl-galactosyl-glucosyl-inner core oligosaccharide lipid A + UDP-glucose → UDP + glucosyl-glucosyl-galactosyl-glucosyl-inner core oligosaccharide lipid A  (cytosol_0)
   Genes: unknown gene

474. heptosyltransferase IV (LPS core synthesis) (rxn08713_c0)
   glucosyl-glucosyl-galactosyl-glucosyl-inner core oligosaccharide lipid A + ADP-L-glycero-D-manno-heptose → core oligosaccharide lipid A + ADP  (cytosol_0)
   Genes: unknown gene

475. Malonyl-CoA:anthranilate N-malonyltransferase (rxn00730_c0), EC 2.3.1.113
   Malonyl-CoA + Anthranilate ⇌ CoA + N-Malonylanthranilate  (cytosol_0)
   Genes: fig|1736363.4.peg.5173

476. Branched chain acyl CoA dehydrogenase (rxn02270_c0), EC 1.3.99.12
   FADH2 + Tiglyl-CoA → FAD + H+ + 2-Methylbutyryl-CoA  (cytosol_0)
   Genes: fig|1736363.4.peg.849

477. (S)-2-methylbutanoyl-CoA:oxygen 2,3-oxidoreductase (rxn02268_c0), EC 1.3.99.2
   O2 + 2 2-Methylbutyryl-CoA → 2 H2O + 2 Tiglyl-CoA  (cytosol_0)
   Genes: (fig|1736363.4.peg.7428 or fig|1736363.4.peg.4329 or fig|1736363.4.peg.4327 or fig|1736363.4.peg.6041 or fig|1736363.4.peg.4328) or (fig|1736363.4.peg.1815 or fig|1736363.4.peg.7453 or fig|1736363.4.peg.3536 or fig|1736363.4.peg.5365 or fig|1736363.4.peg.7465 or fig|1736363.4.peg.7455 or fig|1736363.4.peg.6048 or fig|1736363.4.peg.7441 or fig|1736363.4.peg.2814 or fig|1736363.4.peg.7147 or fig|1736363.4.peg.7411 or fig|1736363.4.peg.3509 or fig|1736363.4.peg.7431 or fig|1736363.4.peg.1801 or fig|1736363.4.peg.5511 or fig|1736363.4.peg.7271 or fig|1736363.4.peg.1325)

478. biotin-carboxyl-carrier-protein:carbon-dioxide ligase (ADP-forming) (rxn06672_c0), EC 6.3.4.14
   ATP + H2CO3 + Holo-[carboxylase] ⇌ ADP + Phosphate + H+ + Carboxybiotin-carboxyl-carrier protein  (cytosol_0)
   Genes: unknown gene and fig|1736363.4.peg.267 and (fig|1736363.4.peg.266 or fig|1736363.4.peg.734) and unknown gene

479. Acetyl-CoA:carbon-dioxide ligase (ADP-forming) (rxn06673_c0), EC 6.4.1.2
   Acetyl-CoA + Carboxybiotin-carboxyl-carrier protein → Malonyl-CoA + Holo-[carboxylase]  (cytosol_0)
   Genes: fig|1736363.4.peg.3901 and fig|1736363.4.peg.526

480. glycogen synthase (ADPGlc) (rxn08615_c0), EC 2.4.1.21
   ADPglucose + glycogen(n-1) ⇌ ADP + Glycogen  (cytosol_0)
   Genes: fig|1736363.4.peg.4715 or fig|1736363.4.peg.3107 or fig|1736363.4.peg.1479 or fig|1736363.4.peg.4018

481. 1 4 alpha glucan branching enzyme (rxn05740_c0)
   Phosphate + Glycogen ⇌ Glucose-1-phosphate + glycogen(n-1)  (cytosol_0)
   Genes: fig|1736363.4.peg.1730